MetaCyc:thiamine diphosphate biosynthesis IV (eukaryotes) in an organism or community that the file does not name
Subsystem of Model Exported from COBRA Toolbox (emilpaulitz/PCM), a genome-scale metabolic model of an organism or community that the file does not name. It holds 4 reactions and 1 gene.

1. 2-methyl-4-amino-5-hydroxymethylpyrimidine-diphosphate:2-(2-carboxy-4-methylthiazol-5-yl)ethyl phosphate 2-methyl-4-aminopyrimidine-5-methenyltransferase (R10712), EC 2.5.1.3
   4-Amino-5-hydroxymethyl-2-methylpyrimidine diphosphate + 2-(2-Carboxy-4-methylthiazol-5-yl)ethyl phosphate <-> CO2, carbon dioxide + Diphosphate, Pyrophosphate + H+, proton + Thiamin monophosphate  (chloroplast)
   Genes: At1g22940

2. 2-methyl-4-amino-5-hydroxymethylpyrimidine-diphosphate:4-methyl-5-(2-phosphoethyl)-thiazole 2-methyl-4-aminopyridine-5-methenyltransferase (R03223), EC 2.5.1.3
   H+, proton + 4-Amino-5-hydroxymethyl-2-methylpyrimidine diphosphate + 4-Methyl-5-(2-phosphooxyethyl)thiazole -> Diphosphate, Pyrophosphate + Thiamin monophosphate  (chloroplast)
   Genes: At1g22940
   Note: Imported from aragem model, gpr from Uniprot

3. thiamin monophosphate phosphohydrolase (R02135), EC 3.1.3.1, 3.1.3.100, 3.1.3.2
   H2O, water + Thiamin monophosphate -> Orthophosphate + Thiamine  (chloroplast)
   Note: Imported from aragem model, gpr from Uniprot

4. ATP:thiamine diphosphotransferase (R00619), EC 2.7.6.2
   Adenosine 5-triphosphate + Thiamine -> Adenosine 5-monophosphate + ThPP, Thiamine pyrophosphate + H+, proton  (chloroplast)
   Note: Evidence and GPR from Uniprot or BRENDA